Cardiolipin Biosynthesis CL(16:1(9Z)/18:1(9Z)/18:1(9Z)/18:0) (SMP0093174, PW094195)

Organism: Rattus norvegicus
Category: Metabolic

Summary
Cardiolipin (CL) is an important component of the inner mitochondrial membrane where it constitutes about 20% of the total lipid composition. It is essential for the optimal function of numerous enzymes that are involved in mitochondrial energy metabolism (Wikipedia). Cardiolipin biosynthesis occurs mainly in the mitochondria, but there also exists an alternative synthesis route for CDP-diacylglycerol that takes place in the endoplasmic reticulum. This second route may supplement this pathway. All membrane-localized enzymes are coloured dark green in the image. First, dihydroxyacetone phosphate (or glycerone phosphate) from glycolysis is used by the cytosolic enzyme glycerol-3-phosphate dehydrogenase [NAD(+)] to synthesize sn-glycerol 3-phosphate. Second, the mitochondrial outer membrane enzyme glycerol-3-phosphate acyltransferase esterifies an acyl-group to the sn-1 position of sn-glycerol 3-phosphate to form 1-acyl-sn-glycerol 3-phosphate (lysophosphatidic acid or LPA). Third, the enzyme 1-acyl-sn-glycerol-3-phosphate acyltransferase converts LPA into phosphatidic acid (PA or 1,2-diacyl-sn-glycerol 3-phosphate) by esterifying an acyl-group to the sn-2 position of the glycerol backbone. PA is then transferred to the inner mitochondrial membrane to continue cardiolipin synthesis. Fourth, magnesium-dependent phosphatidate cytidylyltransferase catalyzes the conversion of PA into CDP-diacylglycerol. Fifth, CDP-diacylglycerol--glycerol-3-phosphate 3-phosphatidyltransferase synthesizes phosphatidylglycerophosphate (PGP). Sixth, phosphatidylglycerophosphatase and protein-tyrosine phosphatase dephosphorylates PGP to form phosphatidylglycerol (PG). Last, cardiolipin synthase catalyzes the synthesis of cardiolipin by transferring a phosphatidyl group from a second CDP-diacylglycerol to PG. It requires a divalent metal cation cofactor.

Proteins
Phosphatidate cytidylyltransferase (Cds2, G3V8W2); Phosphatidylglycerophosphatase and protein-tyrosine phosphatase 1 (Ptpmt1, G3V7B6); CDP-diacylglycerol--glycerol-3-phosphate 3-phosphatidyltransferase (Pgs1, D4A5W8); Cardiolipin synthase (CMP-forming) (Crls1, Q5U2V5); Glycerol-3-phosphate dehydrogenase [NAD(+)] (Gpd1l, D3ZAP9); Glycerol-3-phosphate acyltransferase 2, mitochondrial (Gpat2, D3ZI76); 1-acylglycerol-3-phosphate O-acyltransferase 1

Metabolites
CDP-DG(16:1(9Z)/18:1(9Z)); CDP-DG(18:1(9Z)/18:0); CL(16:1(9Z)/18:1(9Z)/18:1(9Z)/18:0); Coenzyme A; Cytidine monophosphate; Cytidine triphosphate; Dihydroxyacetone phosphate; Glycerol 3-phosphate; Hydrogen Ion; LPA(16:1(9Z)/0:0); NAD; NADH; Oleoyl-CoA; PA(16:1(9Z)/18:1(9Z)); PG(16:1(9Z)/18:1(9Z)); PGP(16:1(9Z)/18:1(9Z)); Palmitoleyl-CoA; Phosphate; Pyrophosphate; Water

Steps
1. NADH + Dihydroxyacetone phosphate + Hydrogen Ion => NAD + Glycerol 3-phosphate; catalyst: Glycerol-3-phosphate dehydrogenase [NAD(+)], cytoplasmic (Gpd1l)
2. Palmitoleyl-CoA + Glycerol 3-phosphate => Coenzyme A + LPA(16:1(9Z)/0:0); catalyst: Glycerol-3-phosphate acyltransferase 2, mitochondrial (Gpat2)
3. LPA(16:1(9Z)/0:0) + Oleoyl-CoA => Coenzyme A + PA(16:1(9Z)/18:1(9Z)); catalyst: 1-acylglycerol-3-phosphate O-acyltransferase 1
4. Transport: PA(16:1(9Z)/18:1(9Z)) [Mitochondrial Outer Membrane] => PA(16:1(9Z)/18:1(9Z)) [Mitochondrial Inner Membrane]
5. PA(16:1(9Z)/18:1(9Z)) + Cytidine triphosphate => Pyrophosphate + CDP-DG(16:1(9Z)/18:1(9Z)); catalyst: Phosphatidate cytidylyltransferase (Cds2); EC 2.7.7.41
6. Glycerol 3-phosphate + CDP-DG(16:1(9Z)/18:1(9Z)) => Cytidine monophosphate + PGP(16:1(9Z)/18:1(9Z)); catalyst: CDP-diacylglycerol--glycerol-3-phosphate 3-phosphatidyltransferase (Pgs1); EC 2.7.8.5
7. Water + PGP(16:1(9Z)/18:1(9Z)) => PG(16:1(9Z)/18:1(9Z)) + Phosphate; catalyst: Phosphatidylglycerophosphatase and protein-tyrosine phosphatase 1 (Ptpmt1)
8. CDP-DG(18:1(9Z)/18:0) + PG(16:1(9Z)/18:1(9Z)) => Cytidine monophosphate + CL(16:1(9Z)/18:1(9Z)/18:1(9Z)/18:0); catalyst: Cardiolipin synthase (CMP-forming) (Crls1)

Linked pathways
Glycolysis via Dihydroxyacetone phosphate